One subsystem of AGORA2 Acinetobacter baumannii ANC 4097, a genome-scale metabolic model of Acinetobacter baumannii ANC 4097, version 2.01: 17 reactions and 22 genes.

1. ATP phosphoribosyltransferase, EC 2.4.2.17
   ATP + 5-Phospho-alpha-D-ribose 1-diphosphate → Diphosphate + 1-(5-Phosphoribosyl)-ATP  (cytosol)
   Genes: 1217638.3.1240_2.peg

2. phosphoribosyl-ATP pyrophosphatase, EC 3.6.1.31
   H2O + 1-(5-Phosphoribosyl)-ATP → H+ + Diphosphate + 1-(5-Phosphoribosyl)-AMP  (cytosol)
   Genes: 1217638.3.370_5_4.peg

3. phosphoribosyl-AMP cyclohydrolase, EC 3.5.4.19
   H2O + 1-(5-Phosphoribosyl)-AMP → 1-(5-Phosphoribosyl)-5-[(5-phosphoribosylamino)methylideneamino]imidazole-4-carboxamide  (cytosol)
   Genes: 1217638.3.370_5_4.peg

4. 1-(5-phosphoribosyl)-5-[(5-phosphoribosylamino)methylideneamino)imidazole-4-carboxamide isomerase, EC 5.3.1.16
   1-(5-Phosphoribosyl)-5-[(5-phosphoribosylamino)methylideneamino]imidazole-4-carboxamide ⇌ 5-[(5-phospho-1-deoxyribulos-1-ylamino)methylideneamino]-1-(5-phosphoribosyl)imidazole-4-carboxamide  (cytosol)
   Genes: 1217638.3.3615_6.peg

5. Imidazole-glycerol-3-phosphate synthase, EC 2.4.2.-
   L-glutamine + 5-[(5-phospho-1-deoxyribulos-1-ylamino)methylideneamino]-1-(5-phosphoribosyl)imidazole-4-carboxamide → 5-Amino-1-(5-Phospho-D-ribosyl)imidazole-4-carboxamide + D-erythro-1-(Imidazol-4-yl)glycerol 3-phosphate + L-glutamate + H+  (cytosol)
   Genes: 1217638.3.3612_7.peg

6. imidazoleglycerol-phosphate dehydratase, EC 4.2.1.19
   D-erythro-1-(Imidazol-4-yl)glycerol 3-phosphate → H2O + 3-(Imidazol-4-yl)-2-oxopropyl phosphate  (cytosol)
   Genes: 1217638.3.3611_8.peg

7. Histidinol-phosphate aminotransferase (EC 2.6.1.9)
   2-Oxoglutarate + L-Histidinol phosphate ⇌ L-glutamate + 3-(Imidazol-4-yl)-2-oxopropyl phosphate  (cytosol)
   Genes: 1217638.3.651_9.peg

8. histidinol-phosphatase, EC 3.1.3.15
   H2O + L-Histidinol phosphate → L-Histidinol + phosphate  (cytosol)

9. histidinol dehydrogenase, EC 1.1.1.23
   H2O + L-Histidinol + 2 NAD+ → 3 H+ + L-histidine + 2 NADH  (cytosol)
   Genes: 1217638.3.650_15.peg

10. Histidase, EC 4.3.1.3
   L-histidine → Ammonium + Urocanate  (cytosol)
   Genes: F912_RS24640

11. Urocanase, EC 4.2.1.49
   H2O + Urocanate → 4-Imidazolone-5-propanoate  (cytosol)
   Genes: F912_RS24645

12. Imidazolonepropionase, EC 3.5.2.7
   4-Imidazolone-5-propanoate + H2O → N-Formimidoyl-L-glutamate + H+  (cytosol)
   Genes: F912_RS24630

13. formimidoylglutamase, EC 3.5.3.8
   N-Formimidoyl-L-glutamate + H2O + H+ → Formamide + L-glutamate  (cytosol)
   Genes: F912_RS24625

14. L-histidinol:NAD+ oxidoreductase
   L-Histidinol + NAD+ ⇌ H+ + L-Histidinal + NADH  (cytosol)
   Genes: F912_RS09005

15. L-histidinal:NAD+ oxidoreductase
   H2O + L-Histidinal + NAD+ → 2 H+ + L-histidine + NADH  (cytosol)
   Genes: F912_RS09005

16. Imidazole Acetaldeyde Dehydrogenase, EC 1.2.1.3
   H2O + imidazole-4-acetaldehyde + NAD+ → 2 H+ + imidazol-4-ylacetate + NADH  (cytosol)
   Genes: F912_RS11290 or F912_RS08105 or F912_RS19575 or F912_RS17130 or F912_RS10460 or F912_RS13105 or F912_RS19380

17. iad[c] amidohydrolase, EC 3.5.1.4
   H2O + Indole-3-acetamide → indole-3-acetate + Ammonium  (cytosol)
   Genes: F912_RS21210 or F912_RS18730 or F912_RS15585

Subsystem: Histidine metabolism